Glutathione metabolism in Streptococcus equinus ATCC 9812
Subsystem of AGORA2 Streptococcus equinus ATCC 9812, a genome-scale metabolic model of Streptococcus equinus ATCC 9812, version 2.01. It holds 4 reactions and 5 genes.

1. Alanyl Aminopeptidase (Cys-Gly) (AMPTASECG), EC 3.4.11.1, 3.4.11.2, 3.4.11.23, 3.4.13.-, 3.4.13.18
   L-cysteinylglycine + H2O → L-cysteine + Glycine  (cytosol)
   Genes: (525379.3.peg.1129 and 525379.3.peg.1130) or 525379.3.peg.774
   Rhea 28786; KEGG R00899; MetaNetX MNXR95828

2. Gamma-Glutamylcysteine Synthetase (GLUCYS), EC 6.3.2.2
   ATP + L-cysteine + L-glutamate → ADP + gamma-L-Glutamyl-L-cysteine + H+ + phosphate  (cytosol)
   Genes: 525379.3.peg.898
   Rhea 13288; KEGG R00894; MetaNetX MNXR100074

3. Glutathione Synthetase (GTHS), EC 6.3.2.3
   ATP + gamma-L-Glutamyl-L-cysteine + Glycine → ADP + Reduced glutathione + H+ + phosphate  (cytosol)
   Genes: 525379.3.peg.898
   Rhea 13560; KEGG R00497; MetaNetX MNXR100450

4. glutathione disulfide reductase (GTHRD), EC 1.8.1.7
   2 Reduced glutathione + NADP+ ⇌ Oxidized glutathione + H+ + NADPH  (cytosol)
   Genes: 525379.3.peg.127
   MetaNetX MNXR2826